Streptomycin biosynthesis - Listeria monocytogenes J0161
KEGG pathway lmj00521
Organism: Listeria monocytogenes J0161 (Prokaryotes > Bacteria > Bacilli > Listeria)
Projected from a reference pathway through KEGG orthologs, so not all of it need apply to this organism.
Class: Metabolism > Biosynthesis of other secondary metabolites

Streptomycin is an aminocyclitol-aminoglycoside antibiotic produced by Streptomyces griseus. Streptomycin consists of aminocyclitol (streptidine), 6-deoxyhexose (streptose), and N-methyl-L-glucosamine moieties, which are formed by independent biosynthetic pathways. All of the moieties are derived from D-glucose. The streptidine moiety is synthesized via myo-inositol, which is then oxidized at C-1 and transaminated to give scyllo-inosamine. After phosphorylation, the compound is transamidinated by arginine. The same procedure is repeated at the C-3 position. The streptose moiety is made from D-glucose via a dTDP-glucose pathway. The exact biosynthetic route for the N-methyl-L-glucosamine moiety is unknown, though the biosynthetic gene cluster have been proposed.

dTDP-L-Rha biosynthesis, Glc-1P => dTDP-L-Rha (module M00793, complete in this genome)
1. D-Glucose 1-phosphate => dTDP-glucose. dTTP + D-Glucose 1-phosphate <=> Diphosphate + dTDP-glucose (R02328, EC 2.7.7.24). Catalysed by glucose-1-phosphate thymidylyltransferase: LMOG_03306.
2. dTDP-glucose => dTDP-4-oxo-6-deoxy-D-glucose. dTDP-glucose <=> dTDP-4-oxo-6-deoxy-D-glucose + H2O (R06513, EC 4.2.1.46). Catalysed by dTDP-glucose 4,6-dehydratase: LMOG_00635.
3. dTDP-4-oxo-6-deoxy-D-glucose <=> dTDP-4-dehydro-beta-L-rhamnose (R06514, EC 5.1.3.13). Catalysed by dTDP-4-dehydrorhamnose 3,5-epimerase: LMOG_03307.
4. dTDP-4-dehydro-beta-L-rhamnose => dTDP-L-rhamnose. dTDP-L-rhamnose + NADP+ <=> dTDP-4-dehydro-beta-L-rhamnose + NADPH + H+ (R02777, EC 1.1.1.133). Catalysed by dTDP-4-dehydrorhamnose reductase: LMOG_00634.

Further reactions
* D-Glucose 1-phosphate <=> D-Glucose 6-phosphate (R08639, EC 5.4.2.2). Catalysed by phosphoglucomutase: LMOG_02389.
* 1D-myo-Inositol 3-phosphate => myo-Inositol. 1D-myo-Inositol 3-phosphate + H2O <=> myo-Inositol + Orthophosphate (R01187, EC 3.1.3.25). Catalysed by myo-inositol-1(or 4)-monophosphatase: LMOG_00653.
* D-Glucose => D-Glucose 6-phosphate. ATP + D-Glucose <=> ADP + D-Glucose 6-phosphate (R00299, EC 2.7.1.2). Catalysed by glucokinase: LMOG_00370.

Compounds on the reference map, across all species
D-Glucose; D-Glucose 6-phosphate; D-Glucose 1-phosphate; myo-Inositol; Streptomycin; dTDP-4-dehydro-beta-L-rhamnose; 2,4,6/3,5-Pentahydroxycyclohexanone; dTDP-glucose; Streptidine 6-phosphate; Streptomycin 6-phosphate; 1-Amino-1-deoxy-scyllo-inositol; Dihydrostreptomycin 6-phosphate; 1-Amino-1-deoxy-scyllo-inositol 4-phosphate; 1-Guanidino-1-deoxy-scyllo-inositol 4-phosphate; 1D-1-Guanidino-3-amino-1,3-dideoxy-scyllo-inositol; dTDP-L-rhamnose; dTDP-L-dihydrostreptose; 1D-myo-Inositol 3-phosphate; 1-Guanidino-1-deoxy-scyllo-inositol; 1D-1-Guanidino-1-deoxy-3-dehydro-scyllo-inositol; O-(1->4)-alpha-L-Dihydrostreptosyl-streptidine 6-phosphate; NDP-N-methyl-L-glucosamine; N1-Amidinostreptamine 6-phosphate; dTDP-4-oxo-6-deoxy-D-glucose

Modules complete in this genome
* dTDP-L-Rha biosynthesis, Glc-1P => dTDP-L-Rha (M00793)

Related pathways
* Polyketide sugar unit biosynthesis
